One subsystem of Path2Models BMID000000142029, a genome-scale metabolic model of Shewanella baltica (strain OS678): 7 reactions and 23 genes.
The model assigns no subsystems; reactions are grouped by the KEGG pathway of their KEGG reaction, so a group may be only a fragment of its pathway. Arrows are two-way because the pipeline did not curate directions.

reaction | equation | compartment | EC | gene rule | PMID
L-Glutamine amidohydrolase | H2O + L-glutamine zwitterion <-> NH4(+) + L-glutamate | intracellular | 1.4.1.13, 1.4.7.1, 3.5.1.2, 3.5.1.38, 4.3.3.6, 6.3.5.4, 6.3.5.5 | glsB or glnA or SBAL678_RS29475 or SBAL678_RS34325 or MetaCyc_GJDB_897_MONOMER or MetaCyc_GJDB_1319_MONOMER or MetaCyc_GJDB_3079_MONOMER or MetaCyc_GJDB_3660_MONOMER or MetaCyc_GJDB_3661_MONOMER or MetaCyc_GJDB_3970_MONOMER or MetaCyc_GJDB_1320_MONOMER or MetaCyc_GJDB_1848_MONOMER or MetaCyc_GJDB_3293_MONOMER | -
L-glutamate:NAD+ oxidoreductase (deaminating) | H2O + NAD(+) + L-glutamate <-> H(+) + NADH(2-) + NH4(+) + 2-oxoglutarate | intracellular | 1.4.1.2, 1.4.1.3, 1.4.1.4 | SBAL678_RS36130 or SBAL678_RS29760 or gltB or MetaCyc_GJDB_2617_MONOMER | -
L-Glutamate:NADP+ oxidoreductase (deaminating) | H2O + NADP(+) + L-glutamate <-> H(+) + NH4(+) + 2-oxoglutarate + NADPH | intracellular | 1.4.1.13, 1.4.1.2, 1.4.1.3, 1.4.1.4 | SBAL678_RS29760 or gltB or SBAL678_RS36130 or MetaCyc_GJDB_1319_MONOMER | -
D-Glutamine amidohydrolase | NH4(+) + D-glutamate <-> D-glutamine + H2O | intracellular | 3.5.1.2, 3.5.1.35, 3.5.1.38 | glsB | -
glutamate racemase | L-glutamate <-> D-glutamate | intracellular | 5.1.1.3 | murI or MetaCyc_GJDB_190_MONOMER | -
UDP-N-acetylmuramoyl-L-alanine:D-glutamate ligase(ADP-forming) | H(+) + ADP + phosphate + UDP-N-acetylmuramoyl-L-alanyl-D-glutamate(4-) <-> UDP-N-acetylmuramoyl-L-alaninate(3-) + ATP + D-glutamate | intracellular | 6.3.2.9 | murD or MetaCyc_GJDB_437_MONOMER | -
UDP-N-acetylmuramate:L-alanine ligase (ADP-forming) | H(+) + UDP-N-acetylmuramoyl-L-alaninate(3-) + ADP + phosphate <-> ATP + L-alanine zwitterion + UDP-N-acetyl-alpha-D-muramate | intracellular | 6.3.2.8 | murC or MetaCyc_GJDB_440_MONOMER | -

Genes: SBAL678_RS36130, SBAL678_RS29760, gltB, MetaCyc_GJDB_2617_MONOMER, glsB, glnA, SBAL678_RS29475, SBAL678_RS34325, MetaCyc_GJDB_897_MONOMER, MetaCyc_GJDB_1319_MONOMER, MetaCyc_GJDB_3079_MONOMER, MetaCyc_GJDB_3660_MONOMER, MetaCyc_GJDB_3661_MONOMER, MetaCyc_GJDB_3970_MONOMER, MetaCyc_GJDB_1320_MONOMER, MetaCyc_GJDB_1848_MONOMER, MetaCyc_GJDB_3293_MONOMER, murC, MetaCyc_GJDB_440_MONOMER, murD, MetaCyc_GJDB_437_MONOMER, murI, MetaCyc_GJDB_190_MONOMER

Subsystem: D-Glutamine and D-glutamate metabolism